Inositol phosphate metabolism in Leptospira interrogans serovar Bataviae
Subsystem of 312175.13 (emmamglass/PATHGENN), a genome-scale metabolic model of Leptospira interrogans serovar Bataviae. It holds 5 reactions and 6 genes.
The model file names no subsystems; reactions are grouped by the subsystem or pathway that their identifiers have in BiGG, VMH, KEGG or MetaCyc, so a group may be only a fragment of its pathway.
Identifiers like pel:SAR11G3_00092 are KEGG genes, often of other species, which seem to stand in for this genome's matching genes.

1. scyllo-inositol:NADP+ oxidoreductase (rxn16801_c), EC 1.1.1.-, 1.1.1.371
   scyllo-Inositol + NADP <=> 2-Inosose + NADPH + H+  (cytosol)
   Genes: pel:SAR11G3_00092

2. Scyllo-Inositol:Nad+ Oxidoreductase (rxn16800_c), EC 1.1.1.-, 1.1.1.370
   scyllo-Inositol + NAD <=> NADH + H+ + 2-Inosose  (cytosol)
   Genes: thf:MA03_04635

3. 1D-myo-Inositol 1-phosphate phosphohydrolase (rxn30897_c), EC 3.1.3.25
   Inositol 1-phosphate + H2O => Phosphate + L-Inositol  (cytosol)
   Genes: lis:LIL_11746 or lil:LA_0229 or lil:LA_0033

4. 1D-myo-Inositol 4-phosphate phosphohydrolase (rxn28169_c), EC 3.1.3.25
   Inositol 4-phosphate + H2O => Phosphate + L-Inositol  (cytosol)
   Genes: lis:LIL_11746 or lil:LA_0229 or lil:LA_0033

5. Myo-Inositol-Hexaphosphate 3-Phosphohydrolase (rxn28543_c), EC 3.1.3.62, 3.1.3.8
   Phytate + H2O <=> Inositol 1,2,4,5,6-pentakisphosphate + Phosphate  (cytosol)
   Genes: arth:C3B78_09960